Generic genome-scale metabolic model of Homo sapiens (QuantitativeBiology/ai-hackathon-humangem): Biotin metabolism
Organism: Homo sapiens
12 reactions and 2 genes.

1. N6-D-Biotinyl-L-lysine amidohydrolase (MAR07662), EC 3.5.1.12
   biocytin + H2O → biotin + lysine  (nucleus)
   Genes: BTD

2. N6-D-Biotinyl-L-lysine amidohydrolase (MAR07663), EC 3.5.1.12
   biocytin + H2O → biotin + lysine  (extracellular)
   Genes: BTD

3. Apocarboxylase Formation, Mitochondrial (MAR00073)
   MAM00185m + lysine → apoC-lys + H+ + H2O  (mitochondria)

4. Holocarboxylase Synthestase (Biotin Protein Ligase), Mitochondrial (MAR00092), EC 3.5.1.12
   apoC-lys + biotinyl-5-AMP → AMP + apoC-lys_btn + H+  (mitochondria)
   Genes: HLCS

5. Proteolysis of ApoC-Lys-Biotin, Mitochondrial (MAR00074)
   apoC-lys_btn + H2O → MAM00185m + biocytin  (mitochondria)

6. Biotinidase (Biotin), Mitochondrial (MAR00091), EC 3.5.1.12
   biocytin + H2O → biotin + lysine  (mitochondria)
   Genes: BTD
   Evidence: PMID 12459313, 15059618

7. biotin-[acetyl-CoA-carboxylase] ligase, mitochondrial (MAR00086), EC 6.3.4.15
   ATP + biotin + H+ → biotinyl-5-AMP + PPi  (mitochondria)
   Genes: HLCS
   Evidence: PMID 12459313, 7842009

8. N6-D-Biotinyl-L-lysine amidohydrolase (MAR07661), EC 3.5.1.12
   biocytin + H2O → biotin + lysine  (cytosol)
   Genes: BTD

9. biotin:CoA ligase (AMP-forming) (MAR07668), EC 6.3.4.9, 6.3.4.10, 6.3.4.11, 6.3.4.15
   ATP + biotin + H+ → biotinyl-5-AMP + PPi  (cytosol)
   Genes: HLCS

10. Biotinyl-5'-AMP:apo-[carboxylase] ligase (AMP-forming) (MAR07670), EC 6.3.4.9, 6.3.4.10, 6.3.4.11, 6.3.4.15
   apoC-lys + biotinyl-5-AMP → AMP + apoC-lys_btn + H+  (cytosol)
   Genes: HLCS

11. apoC-lys_btn hydrolysis (MAR07671), EC 3.4.-.-
   apoC-lys_btn + H2O → MAM00185c + biocytin  (cytosol)

12. [apocarboxylase] to apoC-lys conversion (MAR07669)
   MAM00185c + lysine → apoC-lys + H+ + H2O  (cytosol)

Genes: HLCS, BTD